One subsystem of S90_minglc_871_04-11-2021 (andreas-wagner-uzh/community-assembly-2022), a genome-scale metabolic model of an organism or community that the file does not name: 4 reactions.
The model file names no subsystems; reactions are grouped by the subsystem or pathway that their identifiers have in BiGG, VMH, KEGG or MetaCyc, so a group may be only a fragment of its pathway.

1. Chorismate pyruvate-lyase (amino-accepting)
   NH3 + chor -> H2O + Pyruvate + anth  (cytosol)

2. L-Aspartate:2-oxoglutarate aminotransferase
   L-Aspartate + pphn -> Oxaloacetate + Pretyrosine  (cytosol)

3. L-Arogenate hydro-lyase (decarboxylating)
   Pretyrosine -> H2O + CO2 + L-Phenylalanine  (cytosol)

4. L-arogenate:NAD+ oxidoreductase
   NADP + Pretyrosine -> NADPH + CO2 + H+ + L-Tyrosine  (cytosol)

Subsystem: Phenylalanine, tyrosine and tryptophan biosynthesis